371601.815 (emmamglass/ProbioticsAndWomensHealth): Sphingolipid metabolism
Organism: Bacteroides xylanisolvens
6 reactions and 48 genes.
The model file names no subsystems; reactions are grouped by the subsystem or pathway that their identifiers have in BiGG, VMH, KEGG or MetaCyc, so a group may be only a fragment of its pathway.
The model names genes by KEGG entries, such as bxy:BXY_03840. These are probably homologs, not this organism's own genes.

- LacCer + H2O <-> alpha-D-Galactose + Glucocerebroside in the cytosol. R06099 (EC 3.2.1.23), encoded by bxy:BXY_03840 or tsc:TSC_c19250 or coc:Coch_1011 or est:DN752_14270 or mbas:ALGA_0699 or vbh:CMV30_05015 or bxy:BXY_04110 or pbk:Back11_57910 or bxy:BXY_48310 or bxy:BXY_26210 or dys:G7050_11075 or pmw:B2K_29645 or ttj:TTHB032 or bxy:BXY_46360 or bxy:BXY_33330 or lrs:PX52LOC_03356 or hlr:HALLA_01275 or bxy:BXY_10630 or bxy:BXY_37750 or alus:STSP2_02529 or mro:MROS_0565 or psn:Pedsa_3402 or ttf:THTE_2820.
- H2O + Cerebroside <-> Ceramide + alpha-D-Galactose in the cytosol. D-galactosyl-N-acylsphingosine galactohydrolase (EC 3.2.1.46), encoded by wfu:AXE80_06115.
- H2O + Glucocerebroside <-> Ceramide + ALPHA-D-GLUCOSE in the cytosol. D-Glucosyl-N-acylsphingosine glucohydrolase (EC 3.2.1.45), encoded by now:GBF35_12415 or boa:Bovatus_03422.
- Digalactosylceramide + H2O <-> beta D-Galactose + Cerebroside in the cytosol. Digalactosylceramide galactohydrolase (EC 3.2.1.22), encoded by bxy:BXY_20040 or bxy:BXY_19750 or bxy:BXY_26070 or pgs:CPT03_12235 or dori:FH5T_01990 or bxy:BXY_27370 or bxy:BXY_26080 or bxy:BXY_19030.
- Cerebroside + 5-acetamido-3,5-dideoxy-D-glycero-beta-D-galacto-non-2-ulopyranosonate <-> GM4 + H2O in the cytosol. Acylneuraminyl hydrolase (EC 3.2.1.18), encoded by bxy:BXY_44750 or bxy:BXY_09340 or erm:EYR00_12930 or tpyo:X956_00875 or bxy:BXY_44710.
- Sulfatide + H2O <-> Sulfate + H+ + Cerebroside in the cytosol. Sulfatide sulfohydrolase (EC 3.1.6.1, 3.1.6.8), encoded by spib:G8759_28460 or pjd:Pjdr2_3275 or plw:D5F53_27840 or lrs:PX52LOC_00562 or phe:Phep_3852 or vbs:EGM51_04760 or bcae:A4V03_18940 or eao:BD94_2930 or pgs:CPT03_07300.